A KEGG organism pathway
Organism: Francisella tularensis subsp. novicida F6168 (Prokaryotes > Bacteria > other Gammaproteobacteria > Francisella)
Genes are placed on KEGG's reference pathway by orthology. The organism may not use every step.

Reaction sequence 1
Step 1: Malonyl-[acyl-carrier protein] => Malonyl-[acp] methyl ester. S-Adenosyl-L-methionine + Malonyl-[acyl-carrier protein] <=> S-Adenosyl-L-homocysteine + Malonyl-[acp] methyl ester (R09543, EC 2.1.1.197). Catalysed by malonyl-CoA O-methyltransferase: AS84_1727, AS84_247.
Step 2: Malonyl-[acp] methyl ester => 3-Ketoglutaryl-[acp] methyl ester. Malonyl-[acp] methyl ester + Malonyl-[acyl-carrier protein] <=> 3-Ketoglutaryl-[acp] methyl ester + CO2 + Acyl-carrier protein (R10115, EC 2.3.1.179). Catalysed by 3-oxoacyl-[acyl-carrier-protein] synthase II: fabF (AS84_1172).
Step 3: 3-Ketoglutaryl-[acp] methyl ester => 3-Hydroxyglutaryl-[acp] methyl ester. 3-Ketoglutaryl-[acp] methyl ester + NADPH + H+ <=> 3-Hydroxyglutaryl-[acp] methyl ester + NADP+ (R10116, EC 1.1.1.100). Catalysed by 3-oxoacyl-[acyl-carrier protein] reductase: fabG (AS84_1174), AS84_1703.
Step 4: 3-Hydroxyglutaryl-[acp] methyl ester => Enoylglutaryl-[acp] methyl ester. 3-Hydroxyglutaryl-[acp] methyl ester <=> Enoylglutaryl-[acp] methyl ester + H2O (R10117, EC 4.2.1.59). Catalysed by 3-hydroxyacyl-[acyl-carrier-protein] dehydratase: fabZ (AS84_1021).
Step 5: Enoylglutaryl-[acp] methyl ester => Glutaryl-[acp] methyl ester. Enoylglutaryl-[acp] methyl ester + NADPH + H+ <=> Glutaryl-[acp] methyl ester + NADP+ (R10118, EC 1.3.1.10). Catalysed by enoyl-[acyl-carrier protein] reductase I: AS84_1288.
Step 6: Glutaryl-[acp] methyl ester => 3-Ketopimeloyl-[acp] methyl ester. Glutaryl-[acp] methyl ester + Malonyl-[acyl-carrier protein] <=> 3-Ketopimeloyl-[acp] methyl ester + CO2 + Acyl-carrier protein (R10119, EC 2.3.1.179). Catalysed by 3-oxoacyl-[acyl-carrier-protein] synthase II: fabF.
Step 7: 3-Ketopimeloyl-[acp] methyl ester => 3-Hydroxypimeloyl-[acp] methyl ester. 3-Ketopimeloyl-[acp] methyl ester + NADPH + H+ <=> 3-Hydroxypimeloyl-[acp] methyl ester + NADP+ (R10120, EC 1.1.1.100). Catalysed by 3-oxoacyl-[acyl-carrier protein] reductase: fabG, AS84_1703.
Step 8: 3-Hydroxypimeloyl-[acp] methyl ester => Enoylpimeloyl-[acp] methyl ester. 3-Hydroxypimeloyl-[acp] methyl ester <=> Enoylpimeloyl-[acp] methyl ester + H2O (R10121, EC 4.2.1.59). Catalysed by 3-hydroxyacyl-[acyl-carrier-protein] dehydratase: fabZ.
Step 9: Enoylpimeloyl-[acp] methyl ester => Pimeloyl-[acyl-carrier protein] methyl ester. Enoylpimeloyl-[acp] methyl ester + NADPH + H+ <=> Pimeloyl-[acyl-carrier protein] methyl ester + NADP+ (R10122, EC 1.3.1.10). Catalysed by enoyl-[acyl-carrier protein] reductase I: AS84_1288.
Step 10: Pimeloyl-[acyl-carrier protein] methyl ester => Pimeloyl-[acyl-carrier protein]. Pimeloyl-[acyl-carrier protein] methyl ester + H2O <=> Pimeloyl-[acyl-carrier protein] + Methanol (R09725, EC 3.1.1.85). Catalysed by pimeloyl-[acyl-carrier protein] methyl ester esterase: AS84_1722.

Reaction sequence 2
Step 1: UMP <=> UDP. ATP + UMP <=> ADP + UDP (R00158, EC 2.7.4.22). Catalysed by uridylate kinase: pyrH (AS84_480).
Step 2: UDP <=> UTP. ATP + UDP <=> ADP + UTP (R00156, EC 2.7.4.6). Catalysed by nucleoside-diphosphate kinase: ndk (AS84_436).
Step 3: UTP => CTP. ATP + UTP + Ammonia <=> ADP + Orthophosphate + CTP (R00571, EC 6.3.4.2). Catalysed by CTP synthase: pyrG (AS84_437). Alternatively: ATP + UTP + L-Glutamine + H2O <=> ADP + Orthophosphate + CTP + L-Glutamate (R00573, EC 6.3.4.2). Catalysed by CTP synthase: pyrG.
Step 4: CTP <=> CDP. ATP + CDP <=> ADP + CTP (R00570, EC 2.7.4.6). Catalysed by nucleoside-diphosphate kinase: ndk.

Reaction sequence 3
Step 1: Pantothenate => D-4'-Phosphopantothenate. ATP + Pantothenate <=> ADP + D-4'-Phosphopantothenate (R03018, EC 2.7.1.33). Catalysed by type III pantothenate kinase: coaX (AS84_1158), coaX (AS84_890).
Step 2: D-4'-Phosphopantothenate => (R)-4'-Phosphopantothenoyl-L-cysteine. CTP + D-4'-Phosphopantothenate + L-Cysteine <=> CMP + Diphosphate + (R)-4'-Phosphopantothenoyl-L-cysteine (R04231, EC 6.3.2.5). Catalysed by phosphopantothenoylcysteine decarboxylase / phosphopantothenate---cysteine ligase: coaBC (AS84_1388).
Step 3: (R)-4'-Phosphopantothenoyl-L-cysteine => Pantetheine 4'-phosphate. (R)-4'-Phosphopantothenoyl-L-cysteine <=> Pantetheine 4'-phosphate + CO2 (R03269, EC 4.1.1.36). Catalysed by phosphopantothenoylcysteine decarboxylase / phosphopantothenate---cysteine ligase: coaBC.
Step 4: Pantetheine 4'-phosphate => Dephospho-CoA. ATP + Pantetheine 4'-phosphate <=> Diphosphate + Dephospho-CoA (R03035, EC 2.7.7.3). Catalysed by pantetheine-phosphate adenylyltransferase: coaD (AS84_1788).
Step 5: Dephospho-CoA => CoA. ATP + Dephospho-CoA <=> ADP + CoA (R00130, EC 2.7.1.24). Catalysed by dephospho-CoA kinase: coaE (AS84_1009).

Reaction sequence 4
Step 1: Pimeloyl-[acyl-carrier protein] => 8-Amino-7-oxononanoate. Pimeloyl-[acyl-carrier protein] + L-Alanine <=> 8-Amino-7-oxononanoate + Acyl-carrier protein + CO2 (R10124, EC 2.3.1.47). Catalysed by 8-amino-7-oxononanoate synthase: AS84_1726.
Step 2: New starting compound: Pimeloyl-CoA => 8-Amino-7-oxononanoate. Pimeloyl-CoA + L-Alanine <=> 8-Amino-7-oxononanoate + CoA + CO2 (R03210, EC 2.3.1.47). Catalysed by 8-amino-7-oxononanoate synthase: AS84_1726.
Step 3: 8-Amino-7-oxononanoate => 7,8-Diaminononanoate. S-Adenosyl-L-methionine + 8-Amino-7-oxononanoate <=> S-Adenosyl-4-methylthio-2-oxobutanoate + 7,8-Diaminononanoate (R03231, EC 2.6.1.62). Catalysed by adenosylmethionine---8-amino-7-oxononanoate aminotransferase: bioA (AS84_1724).
Step 4: 7,8-Diaminononanoate => Dethiobiotin. ATP + 7,8-Diaminononanoate + CO2 <=> ADP + Orthophosphate + Dethiobiotin (R03182, EC 6.3.3.3). Catalysed by dethiobiotin synthetase: bioD (AS84_1729).
Step 5: Dethiobiotin => Biotin. Dethiobiotin + Sulfur donor + 2 S-Adenosyl-L-methionine + 2 e- + 2 H+ <=> Biotin + 2 L-Methionine + 2 5'-Deoxyadenosine (R01078, EC 2.8.1.6). Catalysed by biotin synthase: bioB (AS84_1725).

Reaction sequence 5
Step 1: IMP => N6-(1,2-Dicarboxyethyl)-AMP. GTP + IMP + L-Aspartate <=> GDP + Orthophosphate + N6-(1,2-Dicarboxyethyl)-AMP (R01135, EC 6.3.4.4). Catalysed by adenylosuccinate synthase: purA (AS84_535).
Step 2: N6-(1,2-Dicarboxyethyl)-AMP => AMP. N6-(1,2-Dicarboxyethyl)-AMP <=> Fumarate + AMP (R01083, EC 4.3.2.2). Catalysed by adenylosuccinate lyase: purB (AS84_796).
Step 3: AMP => ADP. ATP + AMP <=> 2 ADP (R00127, EC 2.7.4.3). Catalysed by adenylate kinase: adk (AS84_1371).
Step 4: ADP => ATP. ATP + NDP <=> ADP + Nucleoside triphosphate (R00331, EC 2.7.4.6). Catalysed by nucleoside-diphosphate kinase: ndk.

Reaction sequence 6
Step 1: Octanoyl-[acp] => [Lipoyl-carrier protein E2]-N6-octanoyl-L-lysine. Octanoyl-[acp] + Lipoyl-carrier protein E2 <=> [Lipoyl-carrier protein E2]-N6-octanoyl-L-lysine + Acyl-carrier protein (R12427, EC 2.3.1.181). Catalysed by lipoyl(octanoyl) transferase: lipB (AS84_1677).
Step 2: [Lipoyl-carrier protein E2]-N6-octanoyl-L-lysine => Enzyme N6-(dihydrolipoyl)lysine. [Lipoyl-carrier protein E2]-N6-octanoyl-L-lysine + [Fe-S] cluster scaffold protein carrying a [4Fe-4S]2+ cluster + 2 S-Adenosyl-L-methionine + 2 Reduced [2Fe-2S] ferredoxin + 8 H+ <=> Enzyme N6-(dihydrolipoyl)lysine + [Fe-S] cluster scaffold protein + 2 Hydrogen sulfide + 4 Fe2+ + 2 L-Methionine + 2 5'-Deoxyadenosine + 2 Oxidized [2Fe-2S] ferredoxin (R12423, EC 2.8.1.8). Catalysed by lipoyl synthase: lipA (AS84_1494).
Step 3: From the substrate of step 1: Octanoyl-[acp] => [Glycine cleavage system H]-N6-octanoyl-L-lysine. Octanoyl-[acp] + Glycine cleavage system H <=> [Glycine cleavage system H]-N6-octanoyl-L-lysine + Acyl-carrier protein (R12428, EC 2.3.1.181). Catalysed by lipoyl(octanoyl) transferase: lipB.
Step 4: [Glycine cleavage system H]-N6-octanoyl-L-lysine => Dihydrolipoylprotein. [Glycine cleavage system H]-N6-octanoyl-L-lysine + [Fe-S] cluster scaffold protein carrying a [4Fe-4S]2+ cluster + 2 S-Adenosyl-L-methionine + 2 Reduced [2Fe-2S] ferredoxin + 8 H+ <=> Dihydrolipoylprotein + [Fe-S] cluster scaffold protein + 2 Hydrogen sulfide + 4 Fe2+ + 2 L-Methionine + 2 5'-Deoxyadenosine + 2 Oxidized [2Fe-2S] ferredoxin (R12424, EC 2.8.1.8). Catalysed by lipoyl synthase: lipA.

Reaction sequence 7
Step 1: L-Glutamate => gamma-L-Glutamyl-L-cysteine. ATP + L-Glutamate + L-Cysteine <=> ADP + Orthophosphate + gamma-L-Glutamyl-L-cysteine (R00894, EC 6.3.2.2). Catalysed by glutamate---cysteine ligase: gshA (AS84_430).
Step 2: gamma-L-Glutamyl-L-cysteine => Glutathione. ATP + gamma-L-Glutamyl-L-cysteine + Glycine <=> ADP + Orthophosphate + Glutathione (R00497, EC 6.3.2.3). Catalysed by glutathione synthase: gshB (AS84_1736).

Reaction sequence 8 (genes listed for only part of it)
Step 1: L-Glutamate => L-Glutamyl-tRNA(Glu). tRNA(Glu) + L-Glutamate + ATP <=> L-Glutamyl-tRNA(Glu) + Diphosphate + AMP (R05578, EC 6.1.1.17). Catalysed by glutamyl-tRNA synthetase: gltX (AS84_489).
Step 2: L-Glutamyl-tRNA(Glu) => (S)-4-Amino-5-oxopentanoate. L-Glutamyl-tRNA(Glu) + NADPH + H+ <=> (S)-4-Amino-5-oxopentanoate + tRNA(Glu) + NADP+ (R04109, EC 1.2.1.70). Catalysed by glutamyl-tRNA reductase: hemA (AS84_952).
Step 3: (S)-4-Amino-5-oxopentanoate => 5-Aminolevulinate. 5-Aminolevulinate <=> (S)-4-Amino-5-oxopentanoate (R02272, EC 5.4.3.8). Catalysed by glutamate-1-semialdehyde 2,1-aminomutase: hemL (AS84_1735).
Step 4: 5-Aminolevulinate => Porphobilinogen. 2 5-Aminolevulinate <=> Porphobilinogen + 2 H2O (R00036, EC 4.2.1.24). Catalysed by porphobilinogen synthase: AS84_125.
Step 5: Porphobilinogen => Hydroxymethylbilane. 4 Porphobilinogen + H2O <=> Hydroxymethylbilane + 4 Ammonia (R00084, EC 2.5.1.61). Catalysed by hydroxymethylbilane synthase: hemC (AS84_579).
Step 6: Hydroxymethylbilane => Uroporphyrinogen III. Hydroxymethylbilane <=> Uroporphyrinogen III + H2O (R03165, EC 4.2.1.75). Catalysed by uroporphyrinogen-III synthase: AS84_1137.
Step 7: Uroporphyrinogen III => Coproporphyrinogen III. Uroporphyrinogen III <=> Coproporphyrinogen III + 4 CO2 (R03197, EC 4.1.1.37). Catalysed by uroporphyrinogen decarboxylase: hemE (AS84_826).
Step 8: Coproporphyrinogen III => Protoporphyrinogen IX. Coproporphyrinogen III + Oxygen <=> Protoporphyrinogen IX + 2 CO2 + 2 H2O (R03220, EC 1.3.3.3). Catalysed by coproporphyrinogen III oxidase: hemF (AS84_1576).
Step 9: Protoporphyrinogen IX => Protoporphyrin. Reaction R03222 or R09489 or R12605. No gene is listed for this step.
Step 10: Protoporphyrin => Heme. Protoporphyrin + Fe2+ <=> Heme + 2 H+ (R00310, EC 4.98.1.1). Catalysed by protoporphyrin/coproporphyrin ferrochelatase: hemH (AS84_1399).

Reaction sequence 9 (genes listed for only part of it)
Step 1: GTP => 2,5-Diamino-6-(5-phospho-D-ribosylamino)pyrimidin-4(3H)-one. GTP + 4 H2O <=> Formate + 2,5-Diamino-6-(5-phospho-D-ribosylamino)pyrimidin-4(3H)-one + 2 Orthophosphate (R00425, EC 3.5.4.25). Catalysed by 3,4-dihydroxy 2-butanone 4-phosphate synthase / GTP cyclohydrolase II: ribB (AS84_602).
Step 2: 2,5-Diamino-6-(5-phospho-D-ribosylamino)pyrimidin-4(3H)-one => 5-Amino-6-(5'-phosphoribosylamino)uracil. 2,5-Diamino-6-(5-phospho-D-ribosylamino)pyrimidin-4(3H)-one + H2O <=> 5-Amino-6-(5'-phosphoribosylamino)uracil + Ammonia (R03459, EC 3.5.4.26). Catalysed by diaminohydroxyphosphoribosylaminopyrimidine deaminase / 5-amino-6-(5-phosphoribosylamino)uracil reductase: ribD (AS84_600).
Step 3: 5-Amino-6-(5'-phosphoribosylamino)uracil => 5-Amino-6-(5'-phospho-D-ribitylamino)uracil. 5-Amino-6-(5'-phospho-D-ribitylamino)uracil + NADP+ <=> 5-Amino-6-(5'-phosphoribosylamino)uracil + NADPH + H+ (R03458, EC 1.1.1.193). Catalysed by diaminohydroxyphosphoribosylaminopyrimidine deaminase / 5-amino-6-(5-phosphoribosylamino)uracil reductase: ribD.
Step 4: 5-Amino-6-(5'-phospho-D-ribitylamino)uracil => 5-Amino-6-(1-D-ribitylamino)uracil. Reaction R07280. No gene is listed for this step.
Step 5: New starting compound: D-Ribulose 5-phosphate => L-3,4-Dihydroxybutan-2-one 4-phosphate. D-Ribulose 5-phosphate <=> L-3,4-Dihydroxybutan-2-one 4-phosphate + Formate (R07281, EC 4.1.99.12). Catalysed by 3,4-dihydroxy 2-butanone 4-phosphate synthase / GTP cyclohydrolase II: ribB.
Step 6: 5-Amino-6-(1-D-ribitylamino)uracil + L-3,4-Dihydroxybutan-2-one 4-phosphate => 6,7-Dimethyl-8-(D-ribityl)lumazine. 5-Amino-6-(1-D-ribitylamino)uracil + L-3,4-Dihydroxybutan-2-one 4-phosphate <=> 6,7-Dimethyl-8-(D-ribityl)lumazine + 2 H2O + Orthophosphate (R04457, EC 2.5.1.78). Catalysed by 6,7-dimethyl-8-ribityllumazine synthase: ribH (AS84_603).
Step 7: 6,7-Dimethyl-8-(D-ribityl)lumazine => Riboflavin. 2 6,7-Dimethyl-8-(D-ribityl)lumazine <=> Riboflavin + 5-Amino-6-(1-D-ribitylamino)uracil (R00066, EC 2.5.1.9). Catalysed by riboflavin synthase: ribE (AS84_601).
Step 8: Riboflavin => FMN. ATP + Riboflavin <=> ADP + FMN (R00549, EC 2.7.1.26). Catalysed by riboflavin kinase / FMN adenylyltransferase: ribF (AS84_255).
Step 9: FMN => FAD. ATP + FMN <=> Diphosphate + FAD (R00161, EC 2.7.7.2). Catalysed by riboflavin kinase / FMN adenylyltransferase: ribF.

Reaction sequence 10 (genes listed for only part of it)
Step 1: Chorismate <=> 4-Hydroxybenzoate. 4-Hydroxybenzoate + Pyruvate <=> Chorismate (R01302, EC 4.1.3.40). Catalysed by chorismate lyase: AS84_315.
Step 2: 4-Hydroxybenzoate + all-trans-Polyprenyl diphosphate => 4-Hydroxy-3-polyprenylbenzoate. all-trans-Polyprenyl diphosphate + 4-Hydroxybenzoate <=> 4-Hydroxy-3-polyprenylbenzoate + Diphosphate (R05000, EC 2.5.1.39). Catalysed by 4-hydroxybenzoate polyprenyltransferase: ubiA (AS84_316).
Step 3: 4-Hydroxy-3-polyprenylbenzoate => 2-Polyprenylphenol. Reaction R04985. No gene is listed for this step.
Step 4: 2-Polyprenylphenol => 2-Polyprenyl-6-hydroxyphenol. 2-Polyprenylphenol + NADPH + H+ + Oxygen <=> 2-Polyprenyl-6-hydroxyphenol + NADP+ + H2O (R08768, EC 1.14.13.240). Catalysed by 2-polyprenylphenol 6-hydroxylase: AS84_1278.
Step 5: 2-Polyprenyl-6-hydroxyphenol => 2-Polyprenyl-6-methoxyphenol. 2-Polyprenyl-6-hydroxyphenol + S-Adenosyl-L-methionine <=> 2-Polyprenyl-6-methoxyphenol + S-Adenosyl-L-homocysteine (R08769, EC 2.1.1.222). Catalysed by 2-polyprenyl-6-hydroxyphenyl methylase / 3-demethylubiquinone-9 3-methyltransferase: ubiG (AS84_380).
Step 6: 2-Polyprenyl-6-methoxyphenol => 2-Methoxy-6-all-trans-polyprenyl-1,4-benzoquinol. 2-Polyprenyl-6-methoxyphenol + Oxygen <=> 2-Methoxy-6-all-trans-polyprenyl-1,4-benzoquinol + H2O (R12658, EC 1.14.13.-). Catalysed by 2-octaprenyl-6-methoxyphenol hydroxylase: AS84_1277.
Step 7: 2-Methoxy-6-all-trans-polyprenyl-1,4-benzoquinol => 5-Methoxy-2-methyl-3-(all-trans-polyprenyl)benzene-1,4-diol. S-Adenosyl-L-methionine + 2-Methoxy-6-all-trans-polyprenyl-1,4-benzoquinol <=> S-Adenosyl-L-homocysteine + 5-Methoxy-2-methyl-3-(all-trans-polyprenyl)benzene-1,4-diol (R09737, EC 2.1.1.201). Catalysed by demethylmenaquinone methyltransferase / 2-methoxy-6-polyprenyl-1,4-benzoquinol methylase: ubiE (AS84_234).
Step 8: 5-Methoxy-2-methyl-3-(all-trans-polyprenyl)benzene-1,4-diol => 3-Demethylubiquinol. 5-Methoxy-2-methyl-3-(all-trans-polyprenyl)benzene-1,4-diol + Reduced acceptor + Oxygen <=> 3-Demethylubiquinol + Acceptor + H2O (R12067, EC 1.14.99.60). Catalysed by 3-demethoxyubiquinol 3-hydroxylase: AS84_1551.
Step 9: 3-Demethylubiquinol => Ubiquinol. S-Adenosyl-L-methionine + 3-Demethylubiquinol <=> S-Adenosyl-L-homocysteine + Ubiquinol (R12657, EC 2.1.1.64). Catalysed by 2-polyprenyl-6-hydroxyphenyl methylase / 3-demethylubiquinone-9 3-methyltransferase: ubiG.

Reaction sequence 11 (genes listed for only part of it)
Step 1: GTP => 2,5-Diamino-6-(5-phospho-D-ribosylamino)pyrimidin-4(3H)-one. Reaction R00425 (ribB), as in step 1 of reaction sequence 9.
Step 2: 2,5-Diamino-6-(5-phospho-D-ribosylamino)pyrimidin-4(3H)-one => Dihydroneopterin phosphate. Reaction R11072. No gene is listed for this step.
Step 3: Dihydroneopterin phosphate => 7,8-Dihydroneopterin. Reaction R04621. No gene is listed for this step.
Step 4: 7,8-Dihydroneopterin => 6-(Hydroxymethyl)-7,8-dihydropterin. 7,8-Dihydroneopterin <=> Glycolaldehyde + 6-(Hydroxymethyl)-7,8-dihydropterin (R03504, EC 4.1.2.25). Catalysed by 7,8-dihydroneopterin aldolase/epimerase/oxygenase: AS84_1720.
Step 5: 6-(Hydroxymethyl)-7,8-dihydropterin => 6-Hydroxymethyl-7,8-dihydropterin diphosphate. ATP + 6-(Hydroxymethyl)-7,8-dihydropterin <=> AMP + 6-Hydroxymethyl-7,8-dihydropterin diphosphate (R03503, EC 2.7.6.3). Catalysed by 2-amino-4-hydroxy-6-hydroxymethyldihydropteridine diphosphokinase / dihydropteroate synthase: folK (AS84_1721).
Step 6: From the product of step 4: 6-(Hydroxymethyl)-7,8-dihydropterin => Dihydropteroate. 6-(Hydroxymethyl)-7,8-dihydropterin + 4-Aminobenzoate <=> Dihydropteroate + H2O (R03066, EC 2.5.1.15). Catalysed by 2-amino-4-hydroxy-6-hydroxymethyldihydropteridine diphosphokinase / dihydropteroate synthase: folK.
Step 7: From the product of step 5: 6-Hydroxymethyl-7,8-dihydropterin diphosphate => Dihydropteroate. 6-Hydroxymethyl-7,8-dihydropterin diphosphate + 4-Aminobenzoate <=> Diphosphate + Dihydropteroate (R03067, EC 2.5.1.15). Catalysed by 2-amino-4-hydroxy-6-hydroxymethyldihydropteridine diphosphokinase / dihydropteroate synthase: folK.
Step 8: Dihydropteroate => Dihydrofolate. ATP + Dihydropteroate + L-Glutamate <=> ADP + Orthophosphate + Dihydrofolate (R02237, EC 6.3.2.12, 6.3.2.17). Catalysed by dihydrofolate synthase / folylpolyglutamate synthase: folC (AS84_434).
Step 9: Dihydrofolate <=> Tetrahydrofolate. Tetrahydrofolate + NAD+ <=> Dihydrofolate + NADH + H+ (R00936, EC 1.5.1.3). Catalysed by dihydrofolate reductase: dfrA (AS84_483). Alternatively: Tetrahydrofolate + NADP+ <=> Dihydrofolate + NADPH + H+ (R00939, EC 1.5.1.3). Catalysed by dihydrofolate reductase: dfrA.

Reaction sequence 12
Step 1: L-Glutamine => Carbamoyl phosphate. 2 ATP + L-Glutamine + HCO3- + H2O <=> 2 ADP + Orthophosphate + L-Glutamate + Carbamoyl phosphate (R00575, EC 6.3.5.5). Catalysed by carbamoyl-phosphate synthase large subunit: carB (AS84_677); carbamoyl-phosphate synthase small subunit: carA (AS84_676).
Step 2: Carbamoyl phosphate => N-Carbamoyl-L-aspartate. Carbamoyl phosphate + L-Aspartate <=> Orthophosphate + N-Carbamoyl-L-aspartate (R01397, EC 2.1.3.2). Catalysed by aspartate carbamoyltransferase catalytic subunit: pyrB (AS84_678).
Step 3: N-Carbamoyl-L-aspartate => (S)-Dihydroorotate. (S)-Dihydroorotate + H2O <=> N-Carbamoyl-L-aspartate (R01993, EC 3.5.2.3). Catalysed by dihydroorotase: pyrC (AS84_673).
Step 4: (S)-Dihydroorotate => Orotate. (S)-Dihydroorotate + Quinone <=> Orotate + Hydroquinone (R01868, EC 1.3.5.2). Catalysed by dihydroorotate dehydrogenase: AS84_661.
Step 5: Orotate + 5-Phospho-alpha-D-ribose 1-diphosphate => Orotidine 5'-phosphate. Orotidine 5'-phosphate + Diphosphate <=> Orotate + 5-Phospho-alpha-D-ribose 1-diphosphate (R01870, EC 2.4.2.10). Catalysed by orotate phosphoribosyltransferase: pyrE (AS84_151).
Step 6: Orotidine 5'-phosphate => UMP. Orotidine 5'-phosphate <=> UMP + CO2 (R00965, EC 4.1.1.23). Catalysed by orotidine-5'-phosphate decarboxylase: pyrF (AS84_662).

Reaction sequence 13 (genes listed for only part of it)
Step 1: L-Aspartate => Iminoaspartate. L-Aspartate + Oxygen <=> Iminoaspartate + Hydrogen peroxide (R00481, EC 1.4.3.16). Catalysed by L-aspartate oxidase: nadB (AS84_1848).
Step 2: Iminoaspartate => Quinolinate. Quinolinate + 2 H2O + Orthophosphate <=> Iminoaspartate + Glycerone phosphate (R04292, EC 2.5.1.72). Catalysed by quinolinate synthase: nadA (AS84_1850).
Step 3: Quinolinate => Nicotinate D-ribonucleotide. Nicotinate D-ribonucleotide + Diphosphate + CO2 <=> Quinolinate + 5-Phospho-alpha-D-ribose 1-diphosphate (R03348, EC 2.4.2.19). Catalysed by nicotinate-nucleotide pyrophosphorylase (carboxylating): nadC (AS84_1849).
Step 4: Nicotinate D-ribonucleotide => Deamino-NAD+. Reaction R03005. No gene is listed for this step.
Step 5: Deamino-NAD+ => NAD+. ATP + Deamino-NAD+ + Ammonia <=> AMP + Diphosphate + NAD+ (R00189, EC 6.3.1.5). Catalysed by NAD+ synthase: AS84_1235.

Reaction sequence 14 (genes listed for only part of it)
Step 1: L-Valine <=> 3-Methyl-2-oxobutanoic acid. L-Valine + 2-Oxoglutarate <=> 3-Methyl-2-oxobutanoic acid + L-Glutamate (R01214, EC 2.6.1.42). Catalysed by branched-chain amino acid aminotransferase: ilvE (AS84_652).
Step 2: 3-Methyl-2-oxobutanoic acid => 2-Dehydropantoate. 5,10-Methylenetetrahydrofolate + 3-Methyl-2-oxobutanoic acid + H2O <=> Tetrahydrofolate + 2-Dehydropantoate (R01226, EC 2.1.2.11). Catalysed by 3-methyl-2-oxobutanoate hydroxymethyltransferase: panB (AS84_1161).
Step 3: 2-Dehydropantoate => (R)-Pantoate. Reaction R02472. No gene is listed for this step.
Step 4: New starting compound: L-Aspartate => beta-Alanine. L-Aspartate <=> beta-Alanine + CO2 (R00489, EC 4.1.1.11). Catalysed by aspartate 1-decarboxylase: panD (AS84_1159).
Step 5: (R)-Pantoate + beta-Alanine => Pantothenate. ATP + (R)-Pantoate + beta-Alanine <=> AMP + Diphosphate + Pantothenate (R02473, EC 6.3.2.1). Catalysed by pantoate--beta-alanine ligase: panC (AS84_1160).

Further reactions
- Demethylmenaquinol => Menaquinol. Demethylmenaquinol + S-Adenosyl-L-methionine <=> Menaquinol + S-Adenosyl-L-homocysteine (R09736, EC 2.1.1.163). Catalysed by demethylmenaquinone methyltransferase / 2-methoxy-6-polyprenyl-1,4-benzoquinol methylase: ubiE.
- Coproporphyrin III => Fe-coproporphyrin III. Fe-coproporphyrin III + 2 H+ <=> Coproporphyrin III + Fe2+ (R11329, EC 4.99.1.9). Catalysed by protoporphyrin/coproporphyrin ferrochelatase: hemH.
- D-Fructose 6-phosphate => D-Mannose 6-phosphate. D-Mannose 6-phosphate <=> D-Fructose 6-phosphate (R00772, EC 5.3.1.8). Catalysed by mannose-6-phosphate isomerase: AS84_292.
- D-Glucose 1-phosphate => UDP-glucose. UTP + D-Glucose 1-phosphate <=> Diphosphate + UDP-glucose (R00289, EC 2.7.7.9). Catalysed by UTP--glucose-1-phosphate uridylyltransferase: galU (AS84_1814).
- UDP-glucose => UDP-glucuronate. UDP-glucose + H2O + 2 NAD+ <=> UDP-glucuronate + 2 NADH + 2 H+ (R00286, EC 1.1.1.22). Catalysed by UDPglucose 6-dehydrogenase: AS84_1296.
- 2-Oxo-3-hydroxy-4-phosphobutanoate <=> O-Phospho-4-hydroxy-L-threonine. O-Phospho-4-hydroxy-L-threonine + 2-Oxoglutarate <=> 2-Oxo-3-hydroxy-4-phosphobutanoate + L-Glutamate (R05085, EC 2.6.1.52). Catalysed by phosphoserine aminotransferase: AS84_1574.
- Thiamine => Thiamin diphosphate. ATP + Thiamine <=> AMP + Thiamin diphosphate (R00619, EC 2.7.6.2). Catalysed by thiamine pyrophosphokinase: AS84_6.
- 6-Amino-6-deoxyfutalosine => Dehypoxanthine futalosine. 6-Amino-6-deoxyfutalosine + H2O <=> Dehypoxanthine futalosine + Adenine (R10668, EC 3.2.2.30). Catalysed by adenosylhomocysteine/aminodeoxyfutalosine nucleosidase: mtnN (AS84_190).
- 8-Amino-7-(carboxyamino)nonanoate => Dethiobiotin. 8-Amino-7-(carboxyamino)nonanoate + ATP <=> Dethiobiotin + ADP + Orthophosphate (R12934, EC 6.3.3.3). Catalysed by dethiobiotin synthetase: bioD.
- Tetrahydrofolate => 5,10-Methylenetetrahydrofolate. 5,10-Methylenetetrahydrofolate + Glycine + H2O <=> Tetrahydrofolate + L-Serine (R00945, EC 2.1.2.1). Catalysed by glycine hydroxymethyltransferase: AS84_1255.
- Fe-coproporphyrin III => Heme. Fe-coproporphyrin III + 2 S-Adenosyl-L-methionine <=> Heme + 2 CO2 + 2 5'-Deoxyadenosine + 2 L-Methionine (R12002, EC 1.3.98.6). Catalysed by AdoMet-dependent heme synthase: AS84_1779.
- D-Ribose 5-phosphate + D-Glyceraldehyde 3-phosphate + L-Glutamine => Pyridoxal phosphate. D-Ribose 5-phosphate + D-Glyceraldehyde 3-phosphate + L-Glutamine <=> Pyridoxal phosphate + L-Glutamate + 3 H2O + Orthophosphate (R10089, EC 4.3.3.6). Catalysed by pyridoxal 5'-phosphate synthase pdxS subunit: AS84_75; pyridoxal 5'-phosphate synthase pdxT subunit: pdxT (AS84_74).
- Chorismate => 4-Amino-4-deoxychorismate. Chorismate + L-Glutamine <=> 4-Amino-4-deoxychorismate + L-Glutamate (R01716, EC 2.6.1.85). Catalysed by para-aminobenzoate synthetase / 4-amino-4-deoxychorismate lyase: AS84_1718.
- 4-Amino-4-deoxychorismate => 4-Aminobenzoate. 4-Amino-4-deoxychorismate <=> 4-Aminobenzoate + Pyruvate (R05553, EC 4.1.3.38). Catalysed by para-aminobenzoate synthetase / 4-amino-4-deoxychorismate lyase: AS84_1718.
- Phylloquinone => Phylloquinol. Phylloquinone + NADH + H+ <=> Phylloquinol + NAD+ (R03816, EC 1.6.5.2). Catalysed by NAD(P)H dehydrogenase (quinone): AS84_1233, wrbA (AS84_527).
- Heme => Heme O. Heme + H2O + trans,trans-Farnesyl diphosphate <=> Heme O + Diphosphate (R07411, EC 2.5.1.141). Catalysed by heme o synthase: cyoE (AS84_511).
- GTP => 7,8-Dihydroneopterin 3'-triphosphate. GTP + H2O <=> 7,8-Dihydroneopterin 3'-triphosphate + Formate (R00424, EC 3.5.4.16). Catalysed by GTP cyclohydrolase IA: folE (AS84_1710).
- Menaquinone => Menaquinol. Menaquinone + H+ + NADH <=> Menaquinol + NAD+ (R02964, EC 1.6.5.2). Catalysed by NAD(P)H dehydrogenase (quinone): AS84_1233, wrbA.
- NAD+ => NADP+. ATP + NAD+ <=> ADP + NADP+ (R00104, EC 2.7.1.23). Catalysed by NAD+ kinase: AS84_1110.
- Dihydrofolate <=> Folate. Dihydrofolate + NAD+ <=> Folate + NADH + H+ (R02235, EC 1.5.1.3). Catalysed by dihydrofolate reductase: dfrA.
- Folate => Tetrahydrofolate. Tetrahydrofolate + 2 NAD+ <=> Folate + 2 NADH + 2 H+ (R00937, EC 1.5.1.3). Catalysed by dihydrofolate reductase: dfrA.
- Tetrahydrofolate <=> THF-L-glutamate. ATP + Tetrahydrofolate + L-Glutamate <=> ADP + Orthophosphate + THF-L-glutamate (R00942, EC 6.3.2.17). Catalysed by dihydrofolate synthase / folylpolyglutamate synthase: folC.
- Folate => Tetrahydrofolate. Tetrahydrofolate + 2 NADP+ <=> Folate + 2 NADPH + 2 H+ (R00940, EC 1.5.1.3). Catalysed by dihydrofolate reductase: dfrA.
- Dihydrofolate <=> Folate. Dihydrofolate + NADP+ <=> Folate + NADPH + H+ (R02236, EC 1.5.1.3). Catalysed by dihydrofolate reductase: dfrA.
- Enzyme N6-(dihydrolipoyl)lysine <=> Enzyme N6-(lipoyl)lysine. Enzyme N6-(dihydrolipoyl)lysine + NAD+ <=> Enzyme N6-(lipoyl)lysine + NADH + H+ (R07618, EC 1.8.1.4). Catalysed by dihydrolipoyl dehydrogenase: lpdA (AS84_1013).
- Pyridoxal <=> Pyridoxal phosphate. ATP + Pyridoxal <=> ADP + Pyridoxal phosphate (R00174, EC 2.7.1.35). Catalysed by pyridoxine kinase: AS84_508.
- L-Methionine => S-Adenosyl-L-methionine. Orthophosphate + Diphosphate + S-Adenosyl-L-methionine <=> ATP + L-Methionine + H2O (R00177, EC 2.5.1.6). Catalysed by S-adenosylmethionine synthetase: metK (AS84_934).
- Pyridoxine <=> Pyridoxine phosphate. ATP + Pyridoxine <=> ADP + Pyridoxine phosphate (R01909, EC 2.7.1.35). Catalysed by pyridoxine kinase: AS84_508.
- L-Cysteine => [Enzyme]-S-sulfanylcysteine. [Enzyme]-cysteine + L-Cysteine <=> [Enzyme]-S-sulfanylcysteine + L-Alanine (R07460, EC 2.8.1.7). Catalysed by cysteine desulfurase: AS84_1269.
- Octanoic acid => [Lipoyl-carrier protein E2]-N6-octanoyl-L-lysine. ATP + Octanoic acid + Lipoyl-carrier protein E2 <=> [Lipoyl-carrier protein E2]-N6-octanoyl-L-lysine + AMP + Diphosphate (R12429, EC 6.3.1.20). Catalysed by lipoate---protein ligase: AS84_1531.
- 7,8-Dihydrobiopterin => Tetrahydrobiopterin. Tetrahydrobiopterin + NADP+ <=> 7,8-Dihydrobiopterin + NADPH + H+ (R11765, EC 1.5.1.3). Catalysed by dihydrofolate reductase: dfrA.
- THF-polyglutamate <=> THF-polyglutamate. ATP + THF-polyglutamate(n) + L-Glutamate <=> ADP + Orthophosphate + THF-polyglutamate(n+1) (R04241, EC 6.3.2.17). Catalysed by dihydrofolate synthase / folylpolyglutamate synthase: folC.

This pathway is Biosynthesis of cofactors - Francisella tularensis subsp. novicida F6168.
KEGG pathway ftd01240
Class: Pathway map

Modules complete in this genome
- Adenine ribonucleotide biosynthesis, IMP => ADP,ATP (M00049)
- Pyrimidine ribonucleotide biosynthesis, UMP => UDP/UTP,CDP/CTP (M00052)
- Glutathione biosynthesis, glutamate => glutathione (M00118)
- Coenzyme A biosynthesis, pantothenate => CoA (M00120)
- Biotin biosynthesis, pimeloyl-ACP/CoA => biotin (M00123)
- Pimeloyl-ACP biosynthesis, BioC-BioH pathway, malonyl-ACP => pimeloyl-ACP (M00572)
- Lipoic acid biosynthesis, plants and bacteria, octanoyl-ACP => dihydrolipoyl-E2/H (M00881)
- Pyridoxal phosphate biosynthesis, R5P + glyceraldehyde-3P + glutamine => pyridoxal-P (M00916)
